# Cardiolipin Biosynthesis CL(13:0/i-13:0/i-15:0/22:0) (SMP0271672)

Organism: Mus musculus
Category: Metabolite Pathway / Metabolic

## Summary
Cardiolipin (CL) is an important component of the inner mitochondrial membrane where it constitutes about 20% of the total lipid composition. It is essential for the optimal function of numerous enzymes that are involved in mitochondrial energy metabolism (Wikipedia). Cardiolipin biosynthesis occurs mainly in the mitochondria, but there also exists an alternative synthesis route for CDP-diacylglycerol that takes place in the endoplasmic reticulum. This second route may supplement this pathway. All membrane-localized enzymes are coloured dark green in the image. First, dihydroxyacetone phosphate (or glycerone phosphate) from glycolysis is used by the cytosolic enzyme glycerol-3-phosphate dehydrogenase [NAD(+)] to synthesize sn-glycerol 3-phosphate. Second, the mitochondrial outer membrane enzyme glycerol-3-phosphate acyltransferase esterifies an acyl-group to the sn-1 position of sn-glycerol 3-phosphate to form 1-acyl-sn-glycerol 3-phosphate (lysophosphatidic acid or LPA). Third, the enzyme 1-acyl-sn-glycerol-3-phosphate acyltransferase converts LPA into phosphatidic acid (PA or 1,2-diacyl-sn-glycerol 3-phosphate) by esterifying an acyl-group to the sn-2 position of the glycerol backbone. PA is then transferred to the inner mitochondrial membrane to continue cardiolipin synthesis. Fourth, magnesium-dependent phosphatidate cytidylyltransferase catalyzes the conversion of PA into CDP-diacylglycerol. Fifth, CDP-diacylglycerol--glycerol-3-phosphate 3-phosphatidyltransferase synthesizes phosphatidylglycerophosphate (PGP). Sixth, phosphatidylglycerophosphatase and protein-tyrosine phosphatase dephosphorylates PGP to form phosphatidylglycerol (PG). Last, cardiolipin synthase catalyzes the synthesis of cardiolipin by transferring a phosphatidyl group from a second CDP-diacylglycerol to PG. It requires a divalent metal cation cofactor.

## References
PMID 3027100, PMID 3755721, PMID 3015943, PMID 1721057, PMID 16682971, PMID 16141072